Transport in an organism or community that the file does not name
Subsystem of SRR9275227.asm1 (Gibbons-Lab/2021_microbiome_course_data), a genome-scale metabolic model of an organism or community that the file does not name. It holds 164 reactions and 108 genes.
The model file names no subsystems; reactions are grouped by the subsystem or pathway that their identifiers have in BiGG, VMH, KEGG or MetaCyc, so a group may be only a fragment of its pathway.

- 2-Phosphoglycolate [extracellular space] + H+ [extracellular space] <=> 2-Phosphoglycolate [cytosol] + H+ [cytosol]. 2 Phosphoglycolate transport inout via proton symport, no gene assigned.
- 3 methylbutanoic acid [cytosol] + H+ [cytosol] <=> 3 methylbutanoic acid [extracellular space] + H+ [extracellular space]. 3 methylbutanoic acid transport H symport, no gene assigned.
- 4-Hydroxy-benzyl alcohol [extracellular space] <=> 4-Hydroxy-benzyl alcohol [cytosol]. MNXR68734, no gene assigned.
- Trans 4 Hydroxy L proline [extracellular space] <=> Trans 4 Hydroxy L proline [cytosol]. Trans-4-Hydroxy-L-proline transport (transport mechanism unknown - evidence from biolog data), no gene assigned.
- Acetoacetate [extracellular space] <=> Acetoacetate [cytosol]. Acetoacetate transport (transport mechanism unknown - evidence from biolog data), no gene assigned.
- N-Acetyl-D-glucosamine [extracellular space] + Phosphoenolpyruvate [cytosol] => N-Acetyl-D-glucosamine 6-phosphate [cytosol] + Pyruvate [cytosol]. N-Acetyl-D-glucosamine transport via PEP:Pyr PTS, encoded by k141_19_70 or k141_72_110 or (k141_19_70 and k141_72_110).
- D-Galactose [extracellular space] + Phosphoenolpyruvate [cytosol] <=> D-Galactose 6-phosphate [cytosol] + Pyruvate [cytosol]. Galactose transport via PTS, encoded by k141_19_70.
- L-Alanine [extracellular space] + ATP [cytosol] + H2O [cytosol] => ADP [cytosol] + L-Alanine [cytosol] + H+ [cytosol] + Phosphate [cytosol]. L-alanine transport via ABC system, encoded by k141_25_34 or k141_2_105 or k141_2_51 or (k141_72_199 and k141_72_200 and k141_72_201 and k141_72_202).
- Arbutin 6-phosphate [extracellular space] <=> Arbutin 6-phosphate [cytosol]. ARBT6Pt, no gene assigned.
- Arbutin [extracellular space] + Phosphoenolpyruvate [cytosol] => Arbutin 6-phosphate [cytosol] + Pyruvate [cytosol]. Arbutin transport via PEPPyr PTS, encoded by k141_19_70 or (k141_19_70 and k141_72_110).
- L-Arabinose [extracellular space] + ATP [cytosol] + H2O [cytosol] => ADP [cytosol] + L-Arabinose [cytosol] + H+ [cytosol] + Phosphate [cytosol]. L-arabinose transport via ABC system (EC 3.6.3.17), encoded by k141_73_11 or (k141_25_41 and k141_25_46 and k141_64_52).
- L-Arabinose [extracellular space] + H+ [extracellular space] => L-Arabinose [cytosol] + H+ [cytosol]. L-arabinose transport via proton symport, encoded by k141_64_52 or k141_72_109.
- L-Ascorbate [extracellular space] + Phosphoenolpyruvate [cytosol] => L-ascorbate-6-phosphate [cytosol] + Pyruvate [cytosol]. L-ascorbate transport via PEP:Pyr PTS, encoded by k141_19_70.
- Arsenite [cytosol] <=> Arsenite [extracellular space]. Arsenite transport via diffusion (extracellular to cytoplasm), no gene assigned.
- L-Aspartate [extracellular space] + ATP [cytosol] + H2O [cytosol] => ADP [cytosol] + L-Aspartate [cytosol] + H+ [cytosol] + Phosphate [cytosol]. L-aspartate transport via ABC system (EC 3.6.3.21), encoded by k141_25_34 or k141_2_105 or k141_2_51 or (k141_2_105 and k141_2_51).
- Beta-Alanine [extracellular space] + H+ [extracellular space] => Beta-Alanine [cytosol] + H+ [cytosol]. Beta Alanine transport in via proton symport, encoded by k141_70_24.
- ATP [cytosol] + Biotin [extracellular space] + H2O [cytosol] => ADP [cytosol] + Biotin [cytosol] + H+ [cytosol] + Phosphate [cytosol]. Biotin ABC transporter, encoded by k141_2_73.
- ATP [cytosol] + Calcium [cytosol] + H2O [cytosol] => ADP [cytosol] + Calcium [extracellular space] + H+ [cytosol] + Phosphate [cytosol]. Calcium efflux  via ABC system (EC 3.6.3.8), encoded by k141_3_24.
- ATP [cytosol] + Cadmium [cytosol] + H2O [cytosol] => ADP [cytosol] + Cadmium [extracellular space] + H+ [cytosol] + Phosphate [cytosol]. Cadmium transport out via ABC system (EC 3.6.3.3, 3.6.3.46), encoded by k141_21_4.
- ATP [cytosol] + Cellobiose [extracellular space] + H2O [cytosol] => ADP [cytosol] + Cellobiose [cytosol] + H+ [cytosol] + Phosphate [cytosol]. Cellobiose transport via ATP transporter, encoded by k141_17_5 and k141_45_70 and k141_48_113.
- ATP [cytosol] + Choline [extracellular space] + H2O [cytosol] => ADP [cytosol] + Choline [cytosol] + H+ [cytosol] + Phosphate [cytosol]. Choline transport via ABC system, encoded by k141_45_36 or k141_72_154 or (k141_0_16 and k141_64_75 and k141_70_6).
- ATP [cytosol] + Choline sulfate [extracellular space] + H2O [cytosol] => ADP [cytosol] + Choline sulfate [cytosol] + H+ [cytosol] + Phosphate [cytosol]. Choline sulfate transport in via ABC system, encoded by k141_72_154.
- CoA [extracellular space] <=> CoA [cytosol]. COAt, no gene assigned.
- ATP [cytosol] + L-Carnitine [extracellular space] + H2O [cytosol] => ADP [cytosol] + L-Carnitine [cytosol] + H+ [cytosol] + Phosphate [cytosol]. L-carnitine transport via ABC system, encoded by k141_72_154.
- ATP [cytosol] + L-Cysteine [extracellular space] + H2O [cytosol] => ADP [cytosol] + L-Cysteine [cytosol] + H+ [cytosol] + Phosphate [cytosol]. L-cysteine transport via ABC system (EC 3.6.3.21), encoded by k141_25_34 or k141_2_105 or k141_2_51 or (k141_2_105 and k141_2_107).
- D-Alanine [extracellular space] + H+ [extracellular space] => D-Alanine [cytosol] + H+ [cytosol]. D-alanine transport via proton symport, encoded by k141_64_18 or k141_64_22.
- Dextrin [extracellular space] + H+ [extracellular space] => Dextrin [cytosol] + H+ [cytosol]. Dextrin transport in via proton symport, no gene assigned.
- Ala L asp L [extracellular space] + ATP [cytosol] + H2O [cytosol] => ADP [cytosol] + Ala L asp L [cytosol] + H+ [cytosol] + Phosphate [cytosol]. Dipeptide transport via ABC system  ala asp, encoded by k141_48_115 and k141_48_116 and k141_48_153.
- ATP [cytosol] + Gly glu L [extracellular space] + H2O [cytosol] => ADP [cytosol] + Gly glu L [cytosol] + H+ [cytosol] + Phosphate [cytosol]. Dipeptide transport via ABC system  gly glu, encoded by k141_48_115 and k141_48_116 and k141_48_153.
- ATP [cytosol] + H2O [cytosol] + Met L ala L C8H16N2O3S [extracellular space] => ADP [cytosol] + H+ [cytosol] + Met L ala L C8H16N2O3S [cytosol] + Phosphate [cytosol]. Dipeptide transport via ABC system  met ala, encoded by k141_48_115 and k141_48_116 and k141_48_153.
- ATP [cytosol] + Gly asp L [extracellular space] + H2O [cytosol] => ADP [cytosol] + Gly asp L [cytosol] + H+ [cytosol] + Phosphate [cytosol]. Dipeptide transport via ABC system  gly asp, encoded by k141_48_115 and k141_48_116 and k141_48_153.
- ATP [cytosol] + Gly pro L C7H12N2O3 [extracellular space] + H2O [cytosol] => ADP [cytosol] + Gly pro L C7H12N2O3 [cytosol] + H+ [cytosol] + Phosphate [cytosol]. Dipeptide transport via ABC system  gly pro L, encoded by k141_48_115 and k141_48_116 and k141_48_153.
- ATP [cytosol] + Cys Gly [extracellular space] + H2O [cytosol] => ADP [cytosol] + Cys Gly [cytosol] + H+ [cytosol] + Phosphate [cytosol]. Dipeptide transport via ABC system  cgly, encoded by k141_48_115 and k141_48_116 and k141_48_153.
- Ala L glu L [extracellular space] + ATP [cytosol] + H2O [cytosol] => ADP [cytosol] + Ala L glu L [cytosol] + H+ [cytosol] + Phosphate [cytosol]. Dipeptide transport via ABC system  ala glu, encoded by k141_48_115 and k141_48_116 and k141_48_153.
- ATP [cytosol] + Gly asn L [extracellular space] + H2O [cytosol] => ADP [cytosol] + Gly asn L [cytosol] + H+ [cytosol] + Phosphate [cytosol]. Dipeptide transport via ABC system  gly asn, encoded by k141_48_115 and k141_48_116 and k141_48_153.
- 5'-deoxyribose [cytosol] => 5'-deoxyribose [extracellular space]. 5-Deoxy-D-ribose transport by diffusion, no gene assigned.
- H+ [extracellular space] + D-Serine [extracellular space] => H+ [cytosol] + D-Serine [cytosol]. D-serine transport via proton symport, encoded by k141_64_18 or k141_64_22.
- 1-deoxy-D-xylulose [extracellular space] <=> 1-deoxy-D-xylulose [periplasm]. 1-deoxy-d-xyluose transport, no gene assigned.
- ATP [cytosol] + Fe2+ [extracellular space] + H2O [cytosol] => ADP [cytosol] + Fe2+ [cytosol] + H+ [cytosol] + Phosphate [cytosol]. Iron (II) transport via ABC system, encoded by k141_36_25 or k141_38_80 or k141_45_36 or k141_45_81.
- ATP [cytosol] + Iron (Fe3+) [extracellular space] + H2O [cytosol] => ADP [cytosol] + Iron (Fe3+) [cytosol] + H+ [cytosol] + Phosphate [cytosol]. Iron (III) transport via ABC system (EC 3.6.3.30), encoded by k141_17_1 or k141_2_79 or k141_38_39 or k141_38_80 or k141_64_75 or k141_65_9.
- Iron (Fe3+) [extracellular space] <=> Iron (Fe3+) [cytosol]. Ferric iron uptake, plasma membrane, encoded by k141_19_113.
- ATP [cytosol] + 2 Citrate [extracellular space] + Iron (Fe3+) [extracellular space] + H2O [cytosol] => ADP [cytosol] + 2 Citrate [cytosol] + Iron (Fe3+) [cytosol] + H+ [cytosol] + Phosphate [cytosol]. Iron  III  dicitrate transport via ABC system, encoded by k141_2_95 or k141_38_39 or k141_72_166.
- D-Fructose [extracellular space] + Phosphoenolpyruvate [cytosol] => D-Fructose 1-phosphate [cytosol] + Pyruvate [cytosol]. D-fructose transport via PEP:Pyr PTS, encoded by k141_19_70.
- D-Fructose [periplasm] + H+ [periplasm] => D-Fructose [cytosol] + H+ [cytosol]. D-fructose transport in via proton symport (periplasm), encoded by k141_72_109.
- Galactitol [extracellular space] + Phosphoenolpyruvate [cytosol] => Galactitol 1-phosphate [cytosol] + Pyruvate [cytosol]. Galactitol transport via PEP:Pyr PTS, encoded by k141_19_70.
- ATP [cytosol] + D-Galactose [extracellular space] + H2O [cytosol] => ADP [cytosol] + D-Galactose [cytosol] + H+ [cytosol] + Phosphate [cytosol]. D-galactose transport via ABC system (EC 3.6.3.17), encoded by k141_2_63 or k141_72_117.
- D-Galactose [extracellular space] + H+ [extracellular space] => D-Galactose [cytosol] + H+ [cytosol]. D galactose transport in via proton symport, encoded by k141_37_7 or k141_38_19 or k141_72_109.
- D-Glucosamine [extracellular space] + Phosphoenolpyruvate [cytosol] => D-Glucosamine 6-phosphate [cytosol] + Pyruvate [cytosol]. D-glucosamine transport via PEP:Pyr PTS, encoded by k141_19_70 or k141_72_110.
- ATP [cytosol] + D-Glucose [extracellular space] + H2O [cytosol] => ADP [cytosol] + D-Glucose [cytosol] + H+ [cytosol] + Phosphate [cytosol]. D-glucose transport via ABC system (EC 3.6.3.17), encoded by k141_72_117 or (k141_19_83 and k141_3_29) or (k141_19_83 and k141_64_53) or (k141_3_29 and k141_64_53 and k141_72_184 and k141_73_11).
- D-Glucose [extracellular space] + Phosphoenolpyruvate [cytosol] => D-Glucose 6-phosphate [cytosol] + Pyruvate [cytosol]. D-glucose transport via PEP:Pyr PTS, encoded by k141_19_70 or k141_72_110 or (k141_19_70 and k141_72_110).
- ATP [cytosol] + L-Glutamine [extracellular space] + H2O [cytosol] => ADP [cytosol] + L-Glutamine [cytosol] + H+ [cytosol] + Phosphate [cytosol]. L-glutamine transport via ABC system (EC 3.6.3.21), encoded by k141_25_34 or k141_2_105 or k141_2_51 or k141_64_20 or (k141_25_33 and k141_2_51) or (k141_25_34 and k141_2_106) or (k141_2_52 and k141_38_179) or (k141_2_105 and k141_2_106 and k141_2_107 and k141_2_108) or (k141_2_105 and k141_2_51 and k141_2_52 and k141_2_53).
- ATP [cytosol] + Beta-1,3/1,4-glucan (Barley, n=6, Glc beta1->3,4 Glc) [extracellular space] + H2O [cytosol] => ADP [cytosol] + Beta-1,3/1,4-glucan (Barley, n=6, Glc beta1->3,4 Glc) [cytosol] + H+ [cytosol] + Phosphate [cytosol]. Glucan transport via ATP transporter, no gene assigned.
- ATP [cytosol] + Beta-1,3/1,4-glucan (Barley, n=4, Glc beta1->3,4 Glc) [extracellular space] + H2O [cytosol] => ADP [cytosol] + Beta-1,3/1,4-glucan (Barley, n=4, Glc beta1->3,4 Glc) [cytosol] + H+ [cytosol] + Phosphate [cytosol]. Glucan transport via ATP transporter, no gene assigned.
- ATP [cytosol] + L-Glutamate [extracellular space] + H2O [cytosol] => ADP [cytosol] + L-Glutamate [cytosol] + H+ [cytosol] + Phosphate [cytosol]. L-glutamate transport via ABC system (EC 3.6.3.21), encoded by k141_25_34 or k141_2_105 or k141_2_51 or (k141_25_33 and k141_2_51) or (k141_2_105 and k141_2_51).
- ATP [cytosol] + Glycine betaine [extracellular space] + H2O [cytosol] => ADP [cytosol] + Glycine betaine [cytosol] + H+ [cytosol] + Phosphate [cytosol]. Glycine betaine transport via ABC system, encoded by k141_45_36 or k141_72_154 or (k141_0_16 and k141_64_75 and k141_70_6).
- ATP [cytosol] + Glycerol 3-phosphate [extracellular space] + H2O [cytosol] => ADP [cytosol] + Glycerol 3-phosphate [cytosol] + H+ [cytosol] + Phosphate [cytosol]. Sn-Glycerol 3-phosphate transport via ABC system (EC 3.6.3.20), encoded by (k141_64_53 and k141_64_8) or (k141_3_29 and k141_64_53 and k141_72_184).
- ATP [cytosol] + Glycine [periplasm] + H2O [cytosol] => ADP [cytosol] + Glycine [cytosol] + H+ [cytosol] + Phosphate [cytosol]. Glycine transport via ABC system, encoded by (k141_2_106 and k141_2_51 and k141_2_53) or (k141_72_199 and k141_72_200 and k141_72_201 and k141_72_202).
- ATP [cytosol] + Reduced glutathione [extracellular space] + H2O [cytosol] => ADP [cytosol] + Reduced glutathione [cytosol] + H+ [cytosol] + Phosphate [cytosol]. Glutathione transport, encoded by k141_48_153 or (k141_2_105 and k141_2_107) or (k141_2_105 and k141_2_51) or (k141_48_114 and k141_48_153) or (k141_48_115 and k141_48_153) or (k141_25_50 and k141_25_51 and k141_48_153) or (k141_48_114 and k141_48_115 and k141_48_153).
- Hydrogen sulfide [cytosol] <=> Hydrogen sulfide [extracellular space]. H2s transport (diffusion), spontaneous (no gene).
- ATP [cytosol] + H2O [cytosol] + Hexanesulfonate [extracellular space] => ADP [cytosol] + H+ [cytosol] + Hexanesulfonate [cytosol] + Phosphate [cytosol]. Hexanesulfonate transport via ABC system, encoded by k141_69_15.
- ATP [cytosol] + H2O [cytosol] + L-Histidine [extracellular space] => ADP [cytosol] + H+ [cytosol] + L-Histidine [cytosol] + Phosphate [cytosol]. L-histidine transport via ABC system (EC 3.6.3.21), encoded by k141_25_34 or k141_2_105 or k141_2_51.
- H+ [extracellular space] + L-Histidine [extracellular space] => H+ [cytosol] + L-Histidine [cytosol]. L histidine reversible transport via proton symport, encoded by k141_70_24.
- 4-Amino-5-hydroxymethyl-2-methylpyrimidine [extracellular space] + ATP [cytosol] + H2O [cytosol] => 4-Amino-5-hydroxymethyl-2-methylpyrimidine [cytosol] + ADP [cytosol] + H+ [cytosol] + Phosphate [cytosol]. Hydroxymethl pyrimidine phosphate ABC transport, encoded by k141_38_112.
- Indole 3 acetaldehyde [cytosol] <=> Indole 3 acetaldehyde [extracellular space]. Indoleacetaldehyde transport  extracellular, no gene assigned.
- ATP [cytosol] + H2O [cytosol] + L-Isoleucine [extracellular space] => ADP [cytosol] + H+ [cytosol] + L-Isoleucine [cytosol] + Phosphate [cytosol]. L-isoleucine transport via ABC system, encoded by k141_25_34 or k141_2_105 or k141_2_51 or (k141_72_199 and k141_72_200 and k141_72_201 and k141_72_202).
- H+ [extracellular space] + L-Isoleucine [extracellular space] => H+ [cytosol] + L-Isoleucine [cytosol]. L isoleucine reversible transport via proton symport, encoded by k141_59_48 or k141_72_146 or (k141_72_145 and k141_72_146).
- Myo-Inositol [extracellular space] <=> Myo-Inositol [cytosol]. Myo-Inositol transport (transport mechanism unknown - evidence from biolog data), no gene assigned.
- ATP [cytosol] + H2O [cytosol] + Myo-Inositol [extracellular space] => ADP [cytosol] + H+ [cytosol] + Myo-Inositol [cytosol] + Phosphate [cytosol]. Inositol transport in via ABC transport, encoded by k141_3_29.
- H+ [extracellular space] + Myo-Inositol [extracellular space] => H+ [cytosol] + Myo-Inositol [cytosol]. Inositol transport in via proton symport, encoded by k141_48_123 or k141_72_109.
- ATP [cytosol] + H2O [cytosol] + Lactose [extracellular space] => ADP [cytosol] + H+ [cytosol] + Lactose [cytosol] + Phosphate [cytosol]. Lactose transport via ABC system (import), encoded by (k141_19_83 and k141_64_53) or (k141_25_41 and k141_64_8).
- L-Cysteate [extracellular space] + ATP [cytosol] + H2O [cytosol] => L-Cysteate [cytosol] + ADP [cytosol] + H+ [cytosol] + Phosphate [cytosol]. Cysteate transport via ABC system, encoded by k141_69_15.
- ATP [cytosol] + H2O [cytosol] + L-Leucine [extracellular space] => ADP [cytosol] + H+ [cytosol] + L-Leucine [cytosol] + Phosphate [cytosol]. L-leucine transport via ABC system, encoded by k141_25_34 or k141_2_105 or k141_2_51 or (k141_72_199 and k141_72_200 and k141_72_201 and k141_72_202).
- L-Leucine [periplasm] + Sodium [periplasm] <=> L-Leucine [cytosol] + Sodium [cytosol]. L-leucine transport in via sodium symport, encoded by k141_59_48.
- H+ [extracellular space] + L-Leucine [extracellular space] => H+ [cytosol] + L-Leucine [cytosol]. L leucine reversible transport via proton symport, encoded by k141_39_4 or k141_59_48 or k141_72_146 or (k141_72_145 and k141_72_146).
- H+ [extracellular space] + Lipoate [extracellular space] => H+ [cytosol] + Lipoate [cytosol]. Lipoate transport via proton symport, encoded by k141_32_21.
- ATP [cytosol] + H2O [cytosol] + Laminaribiose [extracellular space] => ADP [cytosol] + H+ [cytosol] + Laminaribiose [cytosol] + Phosphate [cytosol]. Laminoribiose transport via ABC-transporter, encoded by k141_72_117.
- ATP [cytosol] + H2O [cytosol] + Maltoheptaose [extracellular space] => ADP [cytosol] + H+ [cytosol] + Maltoheptaose [cytosol] + Phosphate [cytosol]. MALTHPabc, encoded by k141_19_83 and k141_3_29.
- ATP [cytosol] + H2O [cytosol] + Maltohexaose [extracellular space] => ADP [cytosol] + H+ [cytosol] + Maltohexaose [cytosol] + Phosphate [cytosol]. Maltohexaose transport via ABC system, encoded by k141_25_46 and k141_3_29 and k141_64_52 and k141_64_53.
- ATP [cytosol] + H2O [cytosol] + Maltotriose [extracellular space] => ADP [cytosol] + H+ [cytosol] + Maltotriose [cytosol] + Phosphate [cytosol]. Maltotriose transport via ABC system (EC 3.6.3), encoded by k141_64_53 or k141_72_117 or (k141_25_46 and k141_3_29 and k141_64_52 and k141_64_53).
- ATP [cytosol] + H2O [cytosol] + Maltose [extracellular space] => ADP [cytosol] + H+ [cytosol] + Maltose [cytosol] + Phosphate [cytosol]. Maltose transport via ABC system (EC 3.6.3.19), encoded by k141_3_29 or k141_64_53 or k141_72_117 or (k141_19_83 and k141_3_29) or (k141_19_83 and k141_64_53) or (k141_3_13 and k141_72_184) or (k141_64_52 and k141_64_53) or (k141_25_46 and k141_64_52 and k141_64_53) or (k141_3_29 and k141_64_53 and k141_72_184 and k141_73_11).
- Maltose [extracellular space] + Phosphoenolpyruvate [cytosol] => Maltose 6'-phosphate [cytosol] + Pyruvate [cytosol]. Maltose transport via PEP:Pyr PTS, encoded by k141_19_70 or k141_72_110.
- D-Malate [extracellular space] <=> D-Malate [cytosol]. D-Malate transport (transport mechanism unknown - evidence from biolog data), no gene assigned.
- ATP [cytosol] + H2O [cytosol] + Mannobiose (beta-1,4) [extracellular space] => ADP [cytosol] + H+ [cytosol] + Mannobiose (beta-1,4) [cytosol] + Phosphate [cytosol]. Mannobiose transport via ABC transporter, encoded by k141_17_5 and k141_45_70 and k141_48_113.
- ATP [cytosol] + H2O [cytosol] + Mannotriose (beta-1,4) [extracellular space] => ADP [cytosol] + H+ [cytosol] + Mannotriose (beta-1,4) [cytosol] + Phosphate [cytosol]. Mannotriose transport via ABC transporter, encoded by k141_17_5 and k141_45_70 and k141_48_113.
- D-Mannose [extracellular space] + Phosphoenolpyruvate [cytosol] => D-Mannose 6-phosphate [cytosol] + Pyruvate [cytosol]. D-mannose transport via PEP:Pyr PTS, encoded by k141_19_70.
- ATP [cytosol] + H2O [cytosol] + Melibiose [extracellular space] => ADP [cytosol] + H+ [cytosol] + Melibiose [cytosol] + Phosphate [cytosol]. Melibiose transport via ABC system (import), encoded by k141_72_117.
- ATP [cytosol] + H2O [cytosol] + D-Methionine [extracellular space] => ADP [cytosol] + H+ [cytosol] + D-Methionine [cytosol] + Phosphate [cytosol]. D-methionine transport via ABC system, encoded by k141_0_17 or (k141_0_16 and k141_0_17) or (k141_0_17 and k141_69_29) or (k141_0_16 and k141_0_17 and k141_0_18) or (k141_25_33 and k141_2_105 and k141_2_51).
- ATP [cytosol] + H2O [cytosol] + L-Methionine Sulfoxide [extracellular space] => ADP [cytosol] + H+ [cytosol] + L-Methionine Sulfoxide [cytosol] + Phosphate [cytosol]. L-Methionine S-oxide transport via ABC system, encoded by k141_0_16 or (k141_0_16 and k141_0_18).
- ATP [cytosol] + H2O [cytosol] + L-methionine-R-sulfoxide [extracellular space] => ADP [cytosol] + H+ [cytosol] + L-methionine-R-sulfoxide [cytosol] + Phosphate [cytosol]. L-Methionine R-oxide transport via ABC system, encoded by k141_0_16 or (k141_0_16 and k141_0_18).
- ATP [cytosol] + H2O [cytosol] + L methionine R oxide [extracellular space] => ADP [cytosol] + H+ [cytosol] + L methionine R oxide [cytosol] + Phosphate [cytosol]. L methionine R oxide transport via ABC system, encoded by k141_0_17 or (k141_25_33 and k141_2_105 and k141_2_51).
- ATP [cytosol] + H2O [cytosol] + L Methionine S oxide [extracellular space] => ADP [cytosol] + H+ [cytosol] + L Methionine S oxide [cytosol] + Phosphate [cytosol]. L methionine S oxide transport via ABC system, encoded by k141_0_17 or (k141_25_33 and k141_2_105 and k141_2_51).
- ATP [cytosol] + H2O [cytosol] + L-Methionine [extracellular space] => ADP [cytosol] + H+ [cytosol] + L-Methionine [cytosol] + Phosphate [cytosol]. L-methionine transport via ABC system, encoded by k141_0_16 or k141_0_17 or k141_25_34 or k141_2_105 or k141_2_51 or (k141_0_16 and k141_0_17) or (k141_0_16 and k141_0_17 and k141_0_18) or (k141_25_33 and k141_2_105 and k141_2_51).
- D-Mannitol 1-phosphate [extracellular space] <=> D-Mannitol 1-phosphate [cytosol]. D-Mannitol 1-phosphate transport (transport mechanism unknown - evidence from biolog data), no gene assigned.
- D-Mannitol [extracellular space] + Phosphoenolpyruvate [cytosol] => D-Mannitol 1-phosphate [cytosol] + Pyruvate [cytosol]. Mannitol transport via PEP:Pyr PTS, encoded by k141_19_70.
- ATP [cytosol] + H2O [cytosol] + Methanesulfonate [extracellular space] => ADP [cytosol] + H+ [cytosol] + Methanesulfonate [cytosol] + Phosphate [cytosol]. Methanesulfonate transport via ABC system, encoded by k141_69_15.
- ATP [cytosol] + H2O [cytosol] + Nickel [extracellular space] => ADP [cytosol] + H+ [cytosol] + Nickel [cytosol] + Phosphate [cytosol]. Nickel transport via ABC system (EC 3.6.3.24), encoded by k141_0_17 or k141_48_155 or (k141_48_114 and k141_48_155).
- Oxalate [extracellular space] <=> Oxalate [cytosol]. OXAt_1, no gene assigned.
- H+ [extracellular space] + L-Phenylalanine [extracellular space] => H+ [cytosol] + L-Phenylalanine [cytosol]. L phenylalanine reversible transport via proton symport, encoded by k141_64_22 or (k141_64_18 and k141_72_38).
- ATP [cytosol] + H2O [cytosol] + Phosphate [extracellular space] => ADP [cytosol] + H+ [cytosol] + 2 Phosphate [cytosol]. Phosphate transport via ABC system (EC 3.6.3.27), encoded by k141_69_28 or k141_69_29 or k141_69_30 or (k141_69_28 and k141_69_29) or (k141_69_28 and k141_69_30) or (k141_69_28 and k141_69_29 and k141_69_30) or (k141_69_28 and k141_69_29 and k141_69_31) or (k141_69_28 and k141_69_29 and k141_69_30 and k141_69_31).
- Propanoyl phosphate [extracellular space] <=> Propanoyl phosphate [cytosol]. Propanoyl phosphate transport (transport mechanism unknown - evidence from biolog data), no gene assigned.
- ATP [cytosol] + H2O [cytosol] + Diphosphate [extracellular space] => ADP [cytosol] + H+ [cytosol] + Phosphate [cytosol] + Diphosphate [cytosol]. Diphosphate transport in via ABC system, encoded by k141_69_28.
- H+ [extracellular space] + Diphosphate [extracellular space] => H+ [cytosol] + Diphosphate [cytosol]. Diphosphate transporter,, encoded by k141_45_31.
- ATP [cytosol] + H2O [cytosol] + Proline-histidine-glutamine tripeptide [extracellular space] => ADP [cytosol] + H+ [cytosol] + Phosphate [cytosol] + Proline-histidine-glutamine tripeptide [cytosol]. Tripeptide Opp3 transport, encoded by k141_48_113 and k141_48_115 and k141_48_153.
- ATP [cytosol] + H2O [cytosol] + L-Proline [extracellular space] => ADP [cytosol] + H+ [cytosol] + Phosphate [cytosol] + L-Proline [cytosol]. L-proline transport via ABC system, encoded by k141_25_34 or k141_2_105 or k141_2_51 or k141_45_36.
- ATP [cytosol] + H2O [cytosol] + Putrescine [extracellular space] => ADP [cytosol] + H+ [cytosol] + Phosphate [cytosol] + Putrescine [cytosol]. Putrescine transport via ABC system (EC 3.6.3.31), encoded by k141_65_9 or k141_73_16 or (k141_19_82 and k141_65_9).
- Agmatine [periplasm] + Putrescine [cytosol] <=> Agmatine [cytosol] + Putrescine [periplasm]. Agmatine/putrescine antiporter (periplasm), encoded by k141_64_18.
- H+ [extracellular space] + Riboflavin C17H20N4O6 [extracellular space] => H+ [cytosol] + Riboflavin C17H20N4O6 [cytosol]. Riboflavin transport in via proton symport, encoded by k141_2_73.
- L-Rhamnose [extracellular space] <=> L-Rhamnose [cytosol]. L-Rhamnose transport (transport mechanism unknown - evidence from biolog data), no gene assigned.
- ATP [cytosol] + H2O [cytosol] + L-Rhamnose [extracellular space] => ADP [cytosol] + H+ [cytosol] + Phosphate [cytosol] + L-Rhamnose [cytosol]. L-rhamnose transport (ATP-dependent), encoded by k141_48_113 and k141_48_153 and k141_48_156.
- ATP [cytosol] + H2O [cytosol] + Serine-glutamine-glycine tripeptide [extracellular space] => ADP [cytosol] + H+ [cytosol] + Phosphate [cytosol] + Serine-glutamine-glycine tripeptide [cytosol]. Tripeptide transport, encoded by k141_48_113 and k141_48_115 and k141_48_153.
- ATP [cytosol] + H2O [cytosol] + L-Serine [periplasm] => ADP [cytosol] + H+ [cytosol] + Phosphate [cytosol] + L-Serine [cytosol]. L-serine transport via ABC system (periplasm), encoded by k141_72_199 and k141_72_200 and k141_72_201 and k141_72_202.
- H+ [extracellular space] + L-Serine [extracellular space] => H+ [cytosol] + L-Serine [cytosol]. L serine reversible transport via proton symport, encoded by k141_64_18 or k141_64_22.
- H+ [extracellular space] + Shikimate [extracellular space] => H+ [cytosol] + Shikimate [cytosol]. SKMt2, encoded by k141_41_60.
- ATP [cytosol] + H2O [cytosol] + Iron bound extracellular staphyloferrin B [extracellular space] => ADP [cytosol] + Fe2+ [cytosol] + H+ [cytosol] + Phosphate [cytosol] + Staphyloferrin B [cytosol]. Siderophore Mediated Iron Acquisition: Staphyloferrin A transport via ABC, encoded by k141_45_36.
- Staphyloferrin B [cytosol] => Staphyloferrin B [extracellular space]. STFRNBt, no gene assigned.
- ATP [cytosol] + H2O [cytosol] + Iron bound extracellular staphyloferrin A [extracellular space] => ADP [cytosol] + Fe2+ [cytosol] + H+ [cytosol] + Phosphate [cytosol] + Staphyloferrin A [cytosol]. Siderophore Mediated Iron Acquisition: Staphyloferrin B transport via ABC, encoded by k141_45_36.
- ATP [cytosol] + H2O [cytosol] + Staphyloferrin A [cytosol] => ADP [cytosol] + H+ [cytosol] + Phosphate [cytosol] + Staphyloferrin A [extracellular space]. Siderophore Mediated Iron Acquisition: Staphyloferrin A export, encoded by k141_45_36.
- ATP [cytosol] + H2O [cytosol] + Spermidine [extracellular space] => ADP [cytosol] + H+ [cytosol] + Phosphate [cytosol] + Spermidine [cytosol]. Spermidine transport via ABC system (EC 3.6.3.31), encoded by k141_19_82 or k141_65_9 or k141_73_16.
- ATP [cytosol] + H2O [cytosol] + Sucrose [periplasm] => ADP [cytosol] + H+ [cytosol] + Phosphate [cytosol] + Sucrose [cytosol]. Sucrose ABC transporter (periplasm), encoded by k141_19_82 and k141_2_86 and k141_3_29.
- Phosphoenolpyruvate [cytosol] + Sucrose [extracellular space] => Pyruvate [cytosol] + Sucrose 6-phosphate [cytosol]. Sucrose transport via PEP:Pyr PTS, encoded by k141_19_70 or k141_72_110 or (k141_19_70 and k141_72_110).
- ATP [cytosol] + H2O [cytosol] + Sulfate [extracellular space] => ADP [cytosol] + H+ [cytosol] + Phosphate [cytosol] + Sulfate [cytosol]. Sulfate transport via ABC system (EC 3.6.3.25), encoded by k141_38_179 or k141_65_9 or (k141_65_9 and k141_72_184).
- Sulfur [extracellular space] <=> Sulfur [cytosol]. Sulfur diffusion, spontaneous (no gene).
- Succinate [cytosol] + L-tartrate [extracellular space] <=> Succinate [extracellular space] + L-tartrate [cytosol]. Tartrate/succinate antiporter, no gene assigned.
- ATP [cytosol] + H2O [cytosol] + Taurine [extracellular space] => ADP [cytosol] + H+ [cytosol] + Phosphate [cytosol] + Taurine [cytosol]. Taurine transport via ABC system (EC 3.6.3.36), encoded by k141_15_6 or k141_69_15.
- ATP [cytosol] + H2O [cytosol] + Thiamin [extracellular space] => ADP [cytosol] + H+ [cytosol] + Phosphate [cytosol] + Thiamin [cytosol]. Thiamine transport via ABC system, encoded by k141_38_112.
- H+ [extracellular space] + L-Threonine [extracellular space] => H+ [cytosol] + L-Threonine [cytosol]. L threonine reversible transport via proton symport, encoded by k141_64_22.
- ATP [cytosol] + H2O [cytosol] + Trehalose [extracellular space] => ADP [cytosol] + H+ [cytosol] + Phosphate [cytosol] + Trehalose [cytosol]. Trehalose  transport via ABC system, encoded by k141_64_53 or (k141_19_83 and k141_3_29).
- Phosphoenolpyruvate [cytosol] + Trehalose [extracellular space] => Pyruvate [cytosol] + Alpha,alpha'-Trehalose 6-phosphate [cytosol]. Trehalose transport via PEP:Pyr PTS (EC 2.7.1.69), encoded by k141_19_70.
- H+ [extracellular space] + L-Tryptophan [extracellular space] => H+ [cytosol] + L-Tryptophan [cytosol]. L tryptophan reversible transport via proton symport, encoded by k141_64_18 or k141_64_22.
- ATP [cytosol] + H2O [cytosol] + Thiosulfate [extracellular space] => ADP [cytosol] + H+ [cytosol] + Phosphate [cytosol] + Thiosulfate [cytosol]. Thiosulfate transport via ABC system (EC 3.6.3.25), encoded by k141_38_179.
- H+ [extracellular space] + L-Tyrosine [extracellular space] => H+ [cytosol] + L-Tyrosine [cytosol]. L tyrosine reversible transport via proton symport, encoded by k141_64_18 or k141_64_22.
- H+ [extracellular space] + Urate [extracellular space] => H+ [cytosol] + Urate [cytosol]. Urate permease, encoded by k141_45_46.
- H+ [extracellular space] + Uracil [extracellular space] => H+ [cytosol] + Uracil [cytosol]. Uracil transport in via proton symport, encoded by k141_45_25.
- ATP [cytosol] + H2O [cytosol] + L-Valine [extracellular space] => ADP [cytosol] + H+ [cytosol] + Phosphate [cytosol] + L-Valine [cytosol]. L-valine transport via ABC system, encoded by k141_25_34 or k141_2_105 or k141_2_51 or (k141_72_199 and k141_72_200 and k141_72_201 and k141_72_202).
- H+ [extracellular space] + L-Valine [extracellular space] => H+ [cytosol] + L-Valine [cytosol]. L valine reversible transport via proton symport, encoded by k141_39_4 or k141_59_48 or k141_72_146 or (k141_72_145 and k141_72_146).
- H+ [extracellular space] + Xanthine [extracellular space] => H+ [cytosol] + Xanthine [cytosol]. Xanthine transport in via proton symport, encoded by k141_45_46.
- ATP [cytosol] + H2O [cytosol] + Xylotriose [extracellular space] => ADP [cytosol] + H+ [cytosol] + Phosphate [cytosol] + Xylotriose [cytosol]. Xylotriose ABC transport, encoded by k141_45_51.
- ATP [cytosol] + H2O [cytosol] + Xylan (4 backbone units, 1 glcur side chain) [extracellular space] => ADP [cytosol] + H+ [cytosol] + Phosphate [cytosol] + Xylan (4 backbone units, 1 glcur side chain) [cytosol]. Oligo-xylan ABC transport, encoded by k141_45_51 or (k141_17_5 and k141_48_113 and k141_48_153).
- ATP [cytosol] + H2O [cytosol] + Xylobiose [extracellular space] => ADP [cytosol] + H+ [cytosol] + Phosphate [cytosol] + Xylobiose [cytosol]. Xylobiose ABC transport, encoded by k141_45_51.
- ATP [cytosol] + H2O [cytosol] + D-Xylose [extracellular space] => ADP [cytosol] + H+ [cytosol] + Phosphate [cytosol] + D-Xylose [cytosol]. D-xylose transport via ABC system, encoded by k141_45_51 or (k141_2_64 and k141_72_172) or (k141_17_5 and k141_48_113 and k141_48_153).
- H+ [extracellular space] + D-Xylose [extracellular space] => H+ [cytosol] + D-Xylose [cytosol]. D-xylose transport in via proton symport, encoded by k141_64_52 or k141_72_109.
- Folate [extracellular space] => Folate [cytosol]. Facilitated diffusion, encoded by k141_2_73.
- R Acetoin [extracellular space] + ATP [cytosol] + H2O [cytosol] => R Acetoin [cytosol] + ADP [cytosol] + H+ [cytosol] + Phosphate [cytosol]. Acetoin transport via ABC system, encoded by k141_20_9 or (k141_38_177 and k141_38_179 and k141_38_80).
- R Acetoin [cytosol] + ATP [cytosol] + H2O [cytosol] => R Acetoin [extracellular space] + ADP [cytosol] + H+ [cytosol] + Phosphate [cytosol]. Acetoin efflux  via ABC system, encoded by k141_38_177 and k141_38_179 and k141_38_80.
- Cadmium [cytosol] + H+ [extracellular space] + Potassium [extracellular space] => Cadmium [extracellular space] + H+ [cytosol] + Potassium [cytosol]. Cadminum transport out via antiport, encoded by k141_37_28.
- Potassium [extracellular space] <=> Potassium [cytosol]. Potassium transport via uniport (facilitated diffusion), encoded by k141_49_53.
- Potassium [cytosol] + Ammonium [extracellular space] => Potassium [extracellular space] + Ammonium [cytosol]. Ammonium transport out via K+ antiport, encoded by k141_19_94.
- ATP [cytosol] + H2O [cytosol] + Potassium [extracellular space] => ADP [cytosol] + H+ [cytosol] + Potassium [cytosol] + Phosphate [cytosol]. Potassium ABC transporter (EC 3.6.3.10, 3.6.3.12), encoded by k141_36_8 or k141_36_9 or (k141_36_8 and k141_36_9) or (k141_36_10 and k141_36_8 and k141_36_9).
- H+ [extracellular space] + Potassium [extracellular space] + Zinc [cytosol] => H+ [cytosol] + Potassium [cytosol] + Zinc [extracellular space]. Zinc transport out via antiport, encoded by k141_37_28.
- ATP [cytosol] + H2O [cytosol] + Zinc [extracellular space] => ADP [cytosol] + H+ [cytosol] + Phosphate [cytosol] + Zinc [cytosol]. Zinc transport via ABC system (EC 3.6.3.5), encoded by k141_15_6 or k141_17_1 or k141_19_68 or k141_38_40 or k141_38_80.
- Co2+ [cytosol] <=> Co2+ [extracellular space]. Cobalt (Co+2) transport via diffusion (extracellular to cytoplasm), encoded by k141_48_53.
- ATP [cytosol] + Co2+ [extracellular space] + H2O [cytosol] => ADP [cytosol] + Co2+ [cytosol] + H+ [cytosol] + Phosphate [cytosol]. Cobalt transport via ABC system, encoded by k141_15_2 or k141_2_73 or k141_38_112.
- ATP [cytosol] + Copper [extracellular space] + H2O [cytosol] => ADP [cytosol] + Copper [cytosol] + H+ [cytosol] + Phosphate [cytosol]. Copper transport via ABC system (EC 3.6.3.4), encoded by k141_19_68.
- ATP [cytosol] + Copper [cytosol] + H2O [cytosol] => ADP [cytosol] + Copper [extracellular space] + H+ [cytosol] + Phosphate [cytosol]. Copper export via ATPase (EC 3.6.3.4), encoded by k141_19_68.
- ATP [cytosol] + H2O [cytosol] + Magnesium [extracellular space] => ADP [cytosol] + H+ [cytosol] + Magnesium [cytosol] + Phosphate [cytosol]. Magnesium transport via ABC system (EC 3.6.3.2), encoded by k141_48_53.
- Magnesium [cytosol] <=> Magnesium [extracellular space]. Magnesium transport in/out via permease (no H+), encoded by k141_48_53 or k141_66_42.
- ATP [cytosol] + H2O [cytosol] + Manganese [extracellular space] => ADP [cytosol] + H+ [cytosol] + Manganese [cytosol] + Phosphate [cytosol]. Manganese transport via ABC system (EC 3.6.3.35), encoded by k141_38_40 or k141_38_80 or k141_59_60.
- ATP [cytosol] + H2O [cytosol] + Manganese [cytosol] => ADP [cytosol] + H+ [cytosol] + Manganese [extracellular space] + Phosphate [cytosol]. T0034b (EC 3.6.3.35), encoded by k141_38_40.
- H+ [extracellular space] + Manganese [extracellular space] => H+ [cytosol] + Manganese [cytosol]. Manganese transport in via proton symport, encoded by k141_73_2.
- 2 H+ [extracellular space] + Manganese [cytosol] => 2 H+ [cytosol] + Manganese [extracellular space]. Mn2t, encoded by k141_73_2.
- ATP [cytosol] + H2O [cytosol] + Molybdate [extracellular space] => ADP [cytosol] + H+ [cytosol] + Molybdate [cytosol] + Phosphate [cytosol]. Molybdate transport via ABC system (EC 3.6.3.29), encoded by k141_2_79.
- ATP [cytosol] + H2O [cytosol] + Molybdate [cytosol] => ADP [cytosol] + H+ [cytosol] + Molybdate [extracellular space] + Phosphate [cytosol]. T06232b (EC 3.6.3.29), encoded by k141_2_79.
- ATP [cytosol] + H2O [cytosol] + D-Ribose [extracellular space] => ADP [cytosol] + H+ [cytosol] + Phosphate [cytosol] + D-Ribose [cytosol]. D-ribose transport via ABC system (EC 3.6.3.17), encoded by (k141_19_83 and k141_3_29) or (k141_19_83 and k141_64_53) or (k141_2_65 and k141_72_171) or (k141_2_66 and k141_72_171) or (k141_2_63 and k141_2_64 and k141_2_66) or (k141_2_63 and k141_2_65 and k141_72_171) or (k141_2_63 and k141_2_66 and k141_72_171) or (k141_3_29 and k141_64_53 and k141_72_184 and k141_73_11).
- ATP [cytosol] + H2O [cytosol] + D-Ribose [cytosol] => ADP [cytosol] + H+ [cytosol] + Phosphate [cytosol] + D-Ribose [extracellular space]. D ribose transport out via ABC system, encoded by k141_2_63 and k141_2_66 and k141_72_171.